Galactose metabolism in Lactiplantibacillus plantarum
Subsystem of Lactobacillus plantarum strain JBE490 (Tjmoutinho/Lactobacillus), a genome-scale metabolic model of Lactiplantibacillus plantarum. It holds 15 reactions and 20 genes.
The model file names no subsystems; reactions are grouped by the subsystem or pathway that their identifiers have in BiGG, VMH, KEGG or MetaCyc, so a group may be only a fragment of its pathway.

1. UDPglucose 4-epimerase, EC 5.1.3.2
   UDP-glucose <-> UDP-galactose  (cytosol)
   Genes: 1590_._466_._peg_._1016 or 1590_._466_._peg_._1870 or 1590_._466_._peg_._3090 or 1590_._466_._peg_._558

2. UDP-D-galactopyranose furanomutase, EC 5.4.99.9
   UDP-galactose <-> UDP-D-galacto-1,4-furanose  (cytosol)
   Genes: 1590_._466_._peg_._1045 or 1590_._466_._peg_._992 or 1590_._466_._peg_._993

3. UTP:alpha-D-galactose-1-phosphate uridylyltransferase, EC 2.7.7.10
   UTP + D-Galactose 1-phosphate <-> PPi + UDP-galactose  (cytosol)
   Genes: 1590_._466_._peg_._1617 or 1590_._466_._peg_._3089

4. Galactitol-1-phosphate:NAD oxidoreductase, EC 1.1.1.-, 1.1.1.251
   NAD + Galactitol 1-phosphate <-> NADH + H+ + D-Tagatose 6-phosphate  (cytosol)
   Genes: 1590_._466_._peg_._3153 or 1590_._466_._peg_._3153

5. UTP:D-Tagatose 6-phosphate 1-phosphotransferase, EC 2.7.1.11
   UTP + D-Tagatose 6-phosphate <-> UDP + H+ + D-Tagatose 1,6-biphosphate  (cytosol)
   Genes: 1590_._466_._peg_._1138 or 1590_._466_._peg_._853

6. CTP:D-Tagatose 6-phosphate 1-phosphotransferase, EC 2.7.1.11
   CTP + D-Tagatose 6-phosphate <-> H+ + CDP + D-Tagatose 1,6-biphosphate  (cytosol)
   Genes: 1590_._466_._peg_._1138 or 1590_._466_._peg_._853

7. ATP:D-tagatose-6-phosphate 1-phosphotransferase, EC 2.7.1.11, 2.7.1.144, 2.7.1.56
   ATP + D-Tagatose 6-phosphate <-> ADP + H+ + D-Tagatose 1,6-biphosphate  (cytosol)
   Genes: 1590_._466_._peg_._1860 or 1590_._466_._peg_._1696 or (1590_._466_._peg_._1138 or 1590_._466_._peg_._853) or 1590_._466_._peg_._3091

8. ITP:D-Tagatose 6-phosphate 1-phosphotransferase, EC 2.7.1.11
   ITP + D-Tagatose 6-phosphate <-> H+ + IDP + D-Tagatose 1,6-biphosphate  (cytosol)
   Genes: 1590_._466_._peg_._1138 or 1590_._466_._peg_._853

9. a-galactosidase (stachyose), EC 3.2.1.22
   H2O + Stachyose -> Galactose + Melitose  (cytosol)
   Genes: 1590_._466_._peg_._180

10. melibiose galactohydrolase, EC 3.2.1.22
   H2O + Melibiose <-> D-Glucose + Galactose  (cytosol)
   Genes: 1590_._466_._peg_._180

11. ATP:D-galactose 1-phosphotransferase, EC 2.7.1.6
   ATP + Galactose <-> ADP + H+ + D-Galactose 1-phosphate  (cytosol)
   Genes: 1590_._466_._peg_._3091

12. Raffinose galactohydrolase, EC 3.2.1.22
   H2O + Melitose -> Sucrose + Galactose  (cytosol)
   Genes: 1590_._466_._peg_._180

13. sucrose glucohydrolase, EC 3.2.1.10, 3.2.1.20, 3.2.1.48
   H2O + Sucrose -> D-Glucose + D-Fructose  (cytosol)
   Genes: 1590_._466_._peg_._168 or 1590_._466_._peg_._184 or 1590_._466_._peg_._187

14. 2-dehydro-3-deoxy-D-galactonate-6-phosphate D-glyceraldehyde-3-phosphate-lyase (pyruvate-forming), EC 4.1.2.21, 4.1.2.55
   2-Dehydro-3-deoxy-D-galactonate 6-phosphate <-> Pyruvate + Glyceraldehyde3-phosphate  (cytosol)
   Genes: 1590_._466_._peg_._2935

15. rxn03838, EC 3.2.1.22
   H2O + Manninotriose -> Galactose + Melibiose  (cytosol)
   Genes: 1590_._466_._peg_._180

Genes: 1590_._466_._peg_._1138, 1590_._466_._peg_._853, 1590_._466_._peg_._1860, 1590_._466_._peg_._1696, 1590_._466_._peg_._3091, 1590_._466_._peg_._1016, 1590_._466_._peg_._1870, 1590_._466_._peg_._3090, 1590_._466_._peg_._558, 1590_._466_._peg_._168, 1590_._466_._peg_._184, 1590_._466_._peg_._187, 1590_._466_._peg_._1045, 1590_._466_._peg_._992, 1590_._466_._peg_._993, 1590_._466_._peg_._180, 1590_._466_._peg_._3153, 1590_._466_._peg_._1617, 1590_._466_._peg_._3089, 1590_._466_._peg_._2935